One subsystem of 1118057.3 (emmamglass/ProbioticsAndWomensHealth), a genome-scale metabolic model of Peptoniphilus grossensis ph5: 3 reactions and 2 genes.
The model file names no subsystems; reactions are grouped by the subsystem or pathway that their identifiers have in BiGG, VMH, KEGG or MetaCyc, so a group may be only a fragment of its pathway.
The model names genes by KEGG entries, such as rhj:HZY79_12550. These are probably homologs, not this organism's own genes.

reaction | equation | compartment | EC | gene rule | PMID
NAD-dependent threonine 4-phosphate dehydrogenase | 4-(Phosphonooxy)-threonine + NAD ⇌ 2-Amino-3-oxo-4-phosphonooxybutyrate + NADH + H+ | cytosol | 1.1.1.262 | rhj:HZY79_12550 | -
rxn05116 | H+ + 2-Amino-3-oxo-4-phosphonooxybutyrate → 3-Amino-2-oxopropyl phosphate + CO2 | cytosol | - | rhj:HZY79_12550 | -
O-Phospho-4-hydroxy-L-threonine phospho-lyase (adding water) | H2O + 4-(Phosphonooxy)-threonine → 4-Hydroxy-L-threonine + Phosphate | cytosol | 4.2.3.1 | phar:NCTC13077_01332 | -

Subsystem: Vitamin B6 metabolism